Path2Models BMID000000141438: Reactions with no subsystem (part 2 of 3)
Organism: Rickettsia heilongjiangensis (strain ATCC VR-1524 / 054)
409 reactions and 198 genes.

- H2O + (2E)-3-[(3aS,4S,5R,7aS)-5-hydroxy-7a-methyl-1-oxo-octahydro-1H-inden-4-yl]prop-2-enoyl-CoA ⇌ 3-[(3aS,4S,5R,7aS)-5-hydroxy-7a-methyl-1-oxo-octahydro-1H-inden-4-yl]-3-hydroxypropanoyl-CoA in the intracellular. MNXR22344_i (EC 4.2.1.-), no gene assigned.
- H(+) + NADH(2-) + 4-hydroxybenzoyl-acetyl-CoA ⇌ 3-(4-hydroxyphenyl)-3-hydroxy-propionyl-CoA + NAD(+) in the intracellular. MNXR21331_i (EC 1.1.1.35), encoded by MetaCyc_GI4V_826_MONOMER or MetaCyc_GI4V_827_MONOMER.
- H(+) + NADH(2-) + 3-oxohexanoyl-CoA ⇌ (S)-3-hydroxyhexanoyl-CoA + NAD(+) in the intracellular. MNXR62629_i (EC 1.1.1.35), encoded by MetaCyc_GI4V_826_MONOMER or MetaCyc_GI4V_827_MONOMER.
- H(+) + NADH(2-) + 3-oxodecanoyl-CoA ⇌ (S)-3-hydroxydecanoyl-CoA + NAD(+) in the intracellular. MNXR62610_i (EC 1.1.1.35), encoded by MetaCyc_GI4V_826_MONOMER or MetaCyc_GI4V_827_MONOMER.
- H(+) + NADH(2-) + 3-oxo-fatty acyl-CoA(4-) ⇌ a (3S)-3-hydroxyacyl-CoA + NAD(+) in the intracellular. MNXR61444_i (EC 1.1.1.211, 1.1.1.35), encoded by MetaCyc_GI4V_826_MONOMER or MetaCyc_GI4V_827_MONOMER.
- H(+) + NADH(2-) + propanoyl-CoA ⇌ CoA + NAD(+) + propanal in the intracellular. MNXR62675_i (EC 1.2.1.-), no gene assigned.
- 5 H(+) + NADH(2-) + L-glutamine residue ⇌ 4 H(+) + an ubiquinol + NAD(+) in the intracellular. MNXR62045_i (EC 1.6.5.3), encoded by MetaCyc_GI4V_1194_MONOMER.
- H(+) + an ubiquinol + S-adenosyl-L-homocysteine ⇌ S-adenosyl-L-methionine + a demethylated ubiquinol in the intracellular. MNXR21696_i (EC 2.1.1.64), encoded by MetaCyc_GI4V_956_MONOMER.
- S-adenosyl-L-homocysteine + N7-methylguanine46 in tRNA ⇌ guanine46 in tRNA + S-adenosyl-L-methionine in the intracellular. MNXR24845_i (EC 2.1.1.33), encoded by MetaCyc_GI4V_1277_MONOMER.
- H(+) + S-adenosyl-L-homocysteine + 5'-deoxyadenosine + L-methionine zwitterion + an unsulfurated sulfur acceptor + 2-methylthio-N-6-isopentyl adenosine-37 tRNA ⇌ 2 S-adenosyl-L-methionine + N-6-isopentyl adenosine-37 tRNA + S-sulfanyl-[acceptor] in the intracellular. MNXR49860_i (EC 2.8.1.-), encoded by MetaCyc_GI4V_179_MONOMER or MetaCyc_GI4V_1213_MONOMER.
- an L-cysteine desulfurase + S-sulfanyl-[acceptor] ⇌ an [L-cysteine desulfurase]-S-sulfanyl-L-cysteine + a sulfur acceptor in the intracellular. MNXR49618_i, encoded by MetaCyc_GI4V_779_MONOMER or MetaCyc_GI4V_778_MONOMER.
- L-cysteine zwitterion + an L-cysteine desulfurase ⇌ L-alanine zwitterion + an [L-cysteine desulfurase]-S-sulfanyl-L-cysteine in the intracellular. MNXR24160_i (EC 2.8.1.7), encoded by MetaCyc_GI4V_779_MONOMER or MetaCyc_GI4V_778_MONOMER.
- H(+) + L-cysteine zwitterion + a sulfur acceptor ⇌ L-alanine zwitterion + S-sulfanyl-[acceptor] in the intracellular. MNXR62633_i (EC 2.8.1.7), encoded by MetaCyc_GI4V_779_MONOMER or MetaCyc_GI4V_778_MONOMER.
- L-cysteine zwitterion + a [ThiI sulfur-carrier protein]-L-cysteine ⇌ a [ThiI sulfur-carrier protein]-S-sulfanylcysteine + L-alanine zwitterion in the intracellular. MNXR49832_i (EC 2.8.1.7), encoded by MetaCyc_GI4V_779_MONOMER or MetaCyc_GI4V_778_MONOMER.
- a ThiI sulfur-carrier protein + AMP + a thiocarboxy-adenylated-[ThiS-Protein] ⇌ a [ThiI sulfur-carrier protein]-S-sulfanylcysteine + a carboxy-adenylated-[ThiS sulfur-carrier protein] in the intracellular. MNXR24016_i, no gene assigned.
- diphosphate(3-) + a carboxy-adenylated-[ThiS sulfur-carrier protein] ⇌ a ThiS sulfur-carrier protein + ATP in the intracellular. MNXR24017_i (EC 2.7.7.73), no gene assigned.
- 2-iminoacetate + 1-deoxy-D-xylulose 5-phosphate(2-) + a thiocarboxy-adenylated-[ThiS-Protein] ⇌ a ThiS sulfur-carrier protein + 2 H2O + (R,Z)- 2-(2-carboxy-4-methylthiazol-5(2H)-ylidene)ethyl phosphate in the intracellular. MNXR24802_i (EC 2.8.1.10), no gene assigned.
- H(+) + S-adenosyl-L-homocysteine + ubiquinol-10 ⇌ S-adenosyl-L-methionine + 3-demethylubiquinol-10 in the intracellular. MNXR23725_i (EC 2.1.1.64), encoded by MetaCyc_GI4V_956_MONOMER.
- H(+) + S-adenosyl-L-homocysteine + ubiquinol-8 ⇌ S-adenosyl-L-methionine + 3-demethylubiquinol-8 in the intracellular. MNXR1632_i (EC 2.1.1.64), encoded by MetaCyc_GI4V_956_MONOMER.
- H2O + 3-demethylubiquinol-8 + an oxidized electron acceptor ⇌ 5-methoxy-2-methyl-3-octaprenylhydroquinone + AH2 + dioxygen in the intracellular. MNXR62055_i (EC 1.14.-.-), encoded by MetaCyc_GI4V_832_MONOMER.
- H(+) + 5-methoxy-2-methyl-3-octaprenylhydroquinone + S-adenosyl-L-homocysteine ⇌ S-adenosyl-L-methionine + 6-methoxy-2-octaprenylhydroquinone in the intracellular. MNXR36762_i (EC 2.1.1.201), encoded by MetaCyc_GI4V_1034_MONOMER.
- H(+) + ubiquinol-7 + S-adenosyl-L-homocysteine ⇌ S-adenosyl-L-methionine + 3-demethylubiquinol-7 in the intracellular. MNXR23718_i (EC 2.1.1.64), no gene assigned.
- H(+) + S-adenosyl-L-homocysteine + ubiquinol-9 ⇌ S-adenosyl-L-methionine + 3-demethylubiquinol-9 in the intracellular. MNXR35271_i (EC 2.1.1.64), no gene assigned.
- H(+) + S-adenosyl-L-homocysteine + ubiquinol-6 ⇌ S-adenosyl-L-methionine + 3-demethylubiquinol-6 in the intracellular. MNXR13760_i (EC 2.1.1.64), encoded by MetaCyc_GI4V_956_MONOMER.
- H(+) + S-adenosyl-L-homocysteine + menaquinol-8 ⇌ S-adenosyl-L-methionine + 2-demethylmenaquinol-8 in the intracellular. MNXR710_i (EC 2.1.1.163), encoded by MetaCyc_GI4V_1034_MONOMER.
- H(+) + DNA-6-Methyl-Amino-Purines + S-adenosyl-L-homocysteine ⇌ DNA-Adenines + S-adenosyl-L-methionine in the intracellular. R02961 (EC 2.1.1.72), encoded by MetaCyc_GI4V_735_MONOMER.
- 2 H(+) + an epoxyqueuosine34 in tRNA + adenine + L-methionine zwitterion ⇌ a 7-aminomethyl-7-deazaguanosine34 in tRNA + S-adenosyl-L-methionine in the intracellular. MNXR24120_i (EC 2.4.99.17), encoded by MetaCyc_GI4V_297_MONOMER.
- 7-ammoniomethyl-7-deazaguanine + a guanine34 in tRNA ⇌ a 7-aminomethyl-7-deazaguanosine34 in tRNA + guanine in the intracellular. MNXR63854_i (EC 2.4.2.29), encoded by MetaCyc_GI4V_1086_MONOMER.
- H(+) + queuine + a guanine34 in tRNA ⇌ guanine + queuosine at position 34 of a tRNA in the intracellular. MNXR62085_i (EC 2.4.2.29), encoded by MetaCyc_GI4V_1086_MONOMER.
- an epoxyqueuosine34 in tRNA ⇌ queuosine at position 34 of a tRNA in the intracellular. MNXR49556_i, no gene assigned.
- H(+) + S-adenosyl-L-homocysteine + N1-methylguanine9 in tRNA ⇌ guanine9 in tRNA + S-adenosyl-L-methionine in the intracellular. MNXR57541_i (EC 2.1.1.221), encoded by MetaCyc_GI4V_159_MONOMER.
- H(+) + S-adenosyl-L-homocysteine + N1-methylguanine37 in tRNA ⇌ guanine37 in tRNA + S-adenosyl-L-methionine in the intracellular. MNXR57540_i (EC 2.1.1.228), encoded by MetaCyc_GI4V_159_MONOMER.
- 2 5'-deoxyadenosine + 2 L-methionine zwitterion + a [lipoyl-carrier protein] N6-lipoyl-L-lysine ⇌ 2 S-adenosyl-L-methionine + a [lipoyl-carrier protein] N6-octanoyl-L-lysine + 2 hydrogen sulfide in the intracellular. MNXR63990_i (EC 2.8.1.8), encoded by MetaCyc_GI4V_1122_MONOMER.
- a [glycine-cleavage complex H protein] N6-octanoyl-L-lysine + lipoylprotein ⇌ a [lipoyl-carrier protein] N6-octanoyl-L-lysine + glycine cleavage system lipoyl carrier in the intracellular. MNXR62756_i (EC 2.3.1.-), no gene assigned.
- an octanoyl-[acp] + lipoylprotein ⇌ a [lipoyl-carrier protein] N6-octanoyl-L-lysine + holo-[acyl-carrier protein] in the intracellular. MNXR63989_i (EC 2.3.1.181), encoded by MetaCyc_GI4V_1324_MONOMER.
- ATP + octanoate + lipoylprotein ⇌ diphosphate(3-) + AMP + a [lipoyl-carrier protein] N6-octanoyl-L-lysine in the intracellular. MNXR63877_i, no gene assigned.
- ATP + myristate + holo-[acyl-carrier protein] ⇌ diphosphate(3-) + AMP + a myristoyl-[acp] in the intracellular. MNXR62884_i (EC 6.2.1.20), no gene assigned.
- H(+) + NADH(2-) + a trans tetradec-2-enoyl-[acp] ⇌ a myristoyl-[acp] + NAD(+) in the intracellular. MNXR23953_i (EC 1.3.1.9), no gene assigned.
- CO(2) + a 3-oxo-palmitoyl-[acp] + holo-[acyl-carrier protein] ⇌ a myristoyl-[acp] + a malonyl-[acp] in the intracellular. MNXR37885_i (EC 2.3.1.41), no gene assigned.
- holo-[acyl-carrier protein] + Kdo2-lipid A(6-) ⇌ (KDO)2-(lauroyl)-lipid IVA + a myristoyl-[acp] in the intracellular. MNXR37201_i (EC 2.3.1.-), no gene assigned.
- a cis,cis-delta5,17-C36:2-[acp] + a malonyl-[acp] ⇌ a cis,cis-delta7,19-3-oxo-C38:2-[acp] + CO(2) + holo-[acyl-carrier protein] in the intracellular. MNXR64088_i (EC 2.3.1.179), encoded by MetaCyc_GI4V_1157_MONOMER.
- H(+) + a cis,cis-delta7,19-3-oxo-C38:2-[acp] + NADPH ⇌ a cis,cis-delta7,19-3-hydroxyC38:2-[acp] + NADP(+) in the intracellular. MNXR64040_i (EC 1.1.1.100), encoded by MetaCyc_GI4V_1155_MONOMER.
- H(+) + NADPH + an acetoacetyl-[acp] ⇌ NADP(+) + a (R)-3-hydroxybutanoyl-[acp] in the intracellular. MNXR23861_i (EC 1.1.1.100), encoded by MetaCyc_GI4V_1155_MONOMER.
- H2O + a crotonyl-[acp] ⇌ a (R)-3-hydroxybutanoyl-[acp] in the intracellular. MNXR20006_i (EC 4.2.1.59), no gene assigned.
- H(+) + NADPH + 3-oxo-eicosatrienoyl-CoA ⇌ NADP(+) + 3-hydroxy-eicosatrienoyl-CoA in the intracellular. MNXR62733_i (EC 1.1.1.100), encoded by MetaCyc_GI4V_1155_MONOMER.
- H(+) + a cis-delta17-3-oxo-C36:1-[acp] + NADPH ⇌ a cis-delta17-3-hydroxyC36:1-[acp] + NADP(+) in the intracellular. MNXR64086_i (EC 1.1.1.100), encoded by MetaCyc_GI4V_1155_MONOMER.
- H(+) + NADPH + a 3-oxo-hexanoyl-[acp] ⇌ an (R)-3-hydroxyhexanoyl-[acp] + NADP(+) in the intracellular. MNXR23864_i (EC 1.1.1.100), encoded by MetaCyc_GI4V_1155_MONOMER.
- H2O + a trans hex-2-enoyl-[acp] ⇌ an (R)-3-hydroxyhexanoyl-[acp] in the intracellular. MNXR23865_i (EC 4.2.1.59), no gene assigned.
- H(+) + a 3-oxo-cis-Δ9-hexadecenoyl-[acp] + NADPH ⇌ a 3R-hydroxy cis Δ9-hexadecenoyl-[acp] + NADP(+) in the intracellular. MNXR20969_i (EC 1.1.1.100), encoded by MetaCyc_GI4V_1155_MONOMER.
- a 3R-hydroxy cis Δ9-hexadecenoyl-[acp] ⇌ a trans-Δ3-cis-Δ9-hexadecenoyl-[acp] + H2O in the intracellular. MNXR20970_i (EC 4.2.1.59), no gene assigned.
- H(+) + a trans-Δ3-cis-Δ9-hexadecenoyl-[acp] + NADPH ⇌ NADP(+) + a palmitoleoyl-[acp] in the intracellular. MNXR20971_i (EC 1.3.1.10), no gene assigned.
- a 3-oxo-cis-vaccenoyl-[acp] + CO(2) + holo-[acyl-carrier protein] ⇌ a palmitoleoyl-[acp] + a malonyl-[acp] in the intracellular. MNXR36778_i (EC 2.3.1.179), encoded by MetaCyc_GI4V_1157_MONOMER.
- H2O + a palmitoleoyl-[acp] ⇌ H(+) + holo-[acyl-carrier protein] + palmitoleate in the intracellular. MNXR37888_i (EC 3.1.2.14), no gene assigned.
- a malonyl-[acp] + a cis,cis-delta19-37-C56:2-[acp] ⇌ a cis,cis-delta21,39-3-oxo-C58:2-[acp] + CO(2) + holo-[acyl-carrier protein] in the intracellular. MNXR64071_i (EC 2.3.1.179), encoded by MetaCyc_GI4V_1157_MONOMER.
- H(+) + a cis,cis-delta21,39-3-oxo-C58:2-[acp] + NADPH ⇌ a cis,cis-delta21,39-3-hydroxyC58:2-[acp] + NADP(+) in the intracellular. MNXR64074_i (EC 1.1.1.100), encoded by MetaCyc_GI4V_1155_MONOMER.
- H(+) + NADPH + a 3-oxo-docosapentaenoyl [acp] ⇌ NADP(+) + 3R-hydroxy-docosapentaenoyl [acp] in the intracellular. MNXR62742_i (EC 1.1.1.100), encoded by MetaCyc_GI4V_1155_MONOMER.
- H(+) + a cis-delta5-3-oxo-C24:1-[acp] + NADPH ⇌ a cis-delta5-3-hydroxyC24:1-[acp] + NADP(+) in the intracellular. MNXR64080_i (EC 1.1.1.100), encoded by MetaCyc_GI4V_1155_MONOMER.
- H(+) + a 3-oxo-stearoyl-[acp] + NADPH ⇌ a (R)-3-hydroxystearoyl-[acp] + NADP(+) in the intracellular. MNXR23932_i (EC 1.1.1.100), encoded by MetaCyc_GI4V_1155_MONOMER.
- H(+) + a cis,cis-delta15,33-3-oxo-C52:2-[acp] + NADPH ⇌ a cis,cis-delta15,33-3-hydroxy C52:2-[acp] + NADP(+) in the intracellular. MNXR64017_i (EC 1.1.1.100), encoded by MetaCyc_GI4V_1155_MONOMER.
- H(+) + a cis,cis-delta5,23-3-oxo-C42:2-[acp] + NADPH ⇌ a cis,cis-delta5,23-3-hydroxyC42:2-[acp] + NADP(+) in the intracellular. MNXR64024_i (EC 1.1.1.100), encoded by MetaCyc_GI4V_1155_MONOMER.
- NADPH + a 3-oxo-behenoyl-[acp] ⇌ NADP(+) + a (R)-3-hydroxybehenoyl-[acp] in the intracellular. MNXR24442_i (EC 1.1.1.100), encoded by MetaCyc_GI4V_1155_MONOMER.
- H(+) + NADPH + a 3-oxoacyl-[acp] ⇌ NADP(+) + a (3R)-3-hydroxyacyl-[acyl-carrier protein] in the intracellular. MNXR19616_i (EC 1.1.1.100), encoded by MetaCyc_GI4V_1155_MONOMER.
- H2O + a trans-2-enoyl-[acyl-carrier protein] ⇌ a (3R)-3-hydroxyacyl-[acyl-carrier protein] in the intracellular. MNXR19611_i (EC 4.2.1.59), no gene assigned.
- H(+) + a 3-oxo-pimelyl-[acp] methyl ester + NADPH ⇌ a 3R-hydroxypimelyl-[acp] methyl ester + NADP(+) in the intracellular. MNXR21510_i (EC 1.1.1.100), no gene assigned.
- H(+) + a cis,cis-delta11,29-3-oxo-C48:2-[acp] + NADPH ⇌ a cis,cis-delta11,29-3-hydroxy C48:2-[acp] + NADP(+) in the intracellular. MNXR64085_i (EC 1.1.1.100), encoded by MetaCyc_GI4V_1155_MONOMER.
- H(+) + a cis,cis-delta19,31-3-oxo-C50:2-[acp] + NADPH ⇌ a cis,cis-delta19,31-3-hydroxyC50:2-[acp] + NADP(+) in the intracellular. MNXR64091_i (EC 1.1.1.100), encoded by MetaCyc_GI4V_1155_MONOMER.
- H(+) + a 3-oxo-cis-Δ7-tetradecenoyl-[acp] + NADPH ⇌ a 3R-hydroxy cis Δ7-tetradecenoyl-[acp] + NADP(+) in the intracellular. MNXR20965_i (EC 1.1.1.100), encoded by MetaCyc_GI4V_1155_MONOMER.
- a 3R-hydroxy cis Δ7-tetradecenoyl-[acp] ⇌ a trans-Δ3-cis-Δ7-tetradecenoyl-[acp] + H2O in the intracellular. MNXR20966_i (EC 4.2.1.59), no gene assigned.
- H(+) + a trans-Δ3-cis-Δ7-tetradecenoyl-[acp] + NADPH ⇌ a cis-Δ7-tetradecenoyl-[acp] + NADP(+) in the intracellular. MNXR20967_i (EC 1.3.1.10), no gene assigned.
- a 3-oxo-cis-Δ9-hexadecenoyl-[acp] + CO(2) + holo-[acyl-carrier protein] ⇌ a cis-Δ7-tetradecenoyl-[acp] + a malonyl-[acp] in the intracellular. MNXR37316_i (EC 2.3.1.41), no gene assigned.
- a cis,cis-delta11,29-3-oxo-C48:2-[acp] + CO(2) + holo-[acyl-carrier protein] ⇌ a cis,cis-delta9,27-C46:2-[acp] + a malonyl-[acp] in the intracellular. MNXR64082_i (EC 2.3.1.179), encoded by MetaCyc_GI4V_1157_MONOMER.
- a cis,cis-delta7,25-C44:2-[acp] + a malonyl-[acp] ⇌ a cis,cis-delta9,27-3-oxo-C46:2-[acp] + CO(2) + holo-[acyl-carrier protein] in the intracellular. MNXR64069_i (EC 2.3.1.179), encoded by MetaCyc_GI4V_1157_MONOMER.
- H(+) + a cis,cis-delta9,27-3-oxo-C46:2-[acp] + NADPH ⇌ a cis,cis-delta9,27-3-hydroxyC46:2-[acp] + NADP(+) in the intracellular. MNXR64073_i (EC 1.1.1.100), encoded by MetaCyc_GI4V_1155_MONOMER.
- H(+) + a 3-oxo-cis-vaccenoyl-[acp] + NADPH ⇌ a (R)-3-hydroxy-cis-vaccenoyl-[acp] + NADP(+) in the intracellular. MNXR23892_i (EC 1.1.1.100), no gene assigned.
- a (R)-3-hydroxy-cis-vaccenoyl-[acp] ⇌ a cis-vaccen-2-enoyl-[acp] + H2O in the intracellular. MNXR23893_i (EC 4.2.1.59), no gene assigned.
- H(+) + a cis-vaccen-2-enoyl-[acp] + NADPH ⇌ a cis-vaccenoyl-[acp] + NADP(+) in the intracellular. MNXR23894_i, no gene assigned.
- H(+) + cis-vaccenate + holo-[acyl-carrier protein] ⇌ a cis-vaccenoyl-[acp] + H2O in the intracellular. MNXR37890_i (EC 3.1.2.14), no gene assigned.
- H(+) + a cis,cis-delta13,25-3-oxo-C44:2-[acp] + NADPH ⇌ a cis,cis-delta13,25-3-hydroxyC44:2-[acp] + NADP(+) in the intracellular. MNXR64031_i (EC 1.1.1.100), encoded by MetaCyc_GI4V_1155_MONOMER.
- H(+) + a cis-delta19-3-oxo-C38:1-[acp] + NADPH ⇌ a cis-delta19-3-hydroxyC38:1-[acp] + NADP(+) in the intracellular. MNXR64012_i (EC 1.1.1.100), no gene assigned.
- H(+) + a cis-delta21-3-oxo-C40:1-[acp] + NADPH ⇌ a cis-delta21-3-hydroxyC40:1-[acp] + NADP(+) in the intracellular. MNXR64043_i (EC 1.1.1.100), no gene assigned.
- H(+) + NADPH + a 3-oxo-palmitoyl-[acp] ⇌ an (R)-3-hydroxypalmitoyl-[acp] + NADP(+) in the intracellular. MNXR23882_i (EC 1.1.1.100), no gene assigned.
- H2O + a trans hexadecenoyl-[acp] ⇌ an (R)-3-hydroxypalmitoyl-[acp] in the intracellular. MNXR20008_i (EC 4.2.1.59), no gene assigned.
- H(+) + a cis-delta11-3-oxo-C30:1-[acp] + NADPH ⇌ a cis-delta11-3-hydroxyC30:1-[acp] + NADP(+) in the intracellular. MNXR64021_i (EC 1.1.1.100), no gene assigned.
- H(+) + a cis-delta9-3-oxo-C28:1-[acp] + NADPH ⇌ a cis-delta9-3-hydroxyC28:1-[acp] + NADP(+) in the intracellular. MNXR64035_i (EC 1.1.1.100), no gene assigned.
- H(+) + a 3-oxo-glutaryl-[acp] methyl ester + NADPH ⇌ a 3R-hydroxyglutaryl-[acp] methyl ester + NADP(+) in the intracellular. MNXR21506_i (EC 1.1.1.100), no gene assigned.
- H(+) + a 3-oxo-petroslinoyl-[acp] + NADPH ⇌ a (R)-3-hydroxypetroselinoyl-[acp] + NADP(+) in the intracellular. MNXR23888_i (EC 1.1.1.100), no gene assigned.
- H(+) + a cis-delta13-3-oxo-C32:1-[acp] + NADPH ⇌ a cis-delta13-3-hydroxyC32:1-[acp] + NADP(+) in the intracellular. MNXR64039_i (EC 1.1.1.100), no gene assigned.
- H(+) + a cis-delta15-3-oxo-C34:1-[acp] + NADPH ⇌ a cis-delta15-3-hydroxyC34:1-[acp] + NADP(+) in the intracellular. MNXR64051_i (EC 1.1.1.100), no gene assigned.
- H(+) + a cis,cis-delta19,37-3-oxo-C56:2-[acp] + NADPH ⇌ a cis,cis-delta19,37-3-hydroxy-C56:2-[acp] + NADP(+) in the intracellular. MNXR64059_i (EC 1.1.1.100), encoded by MetaCyc_GI4V_1155_MONOMER.
- H(+) + a cis,cis-delta15,27-3-oxo-C46:2-[acp] + NADPH ⇌ a cis,cis-delta15,27-3-hydroxyC46:2-[acp] + NADP(+) in the intracellular. MNXR64065_i (EC 1.1.1.100), encoded by MetaCyc_GI4V_1155_MONOMER.
- H(+) + a cis-delta7-3-oxo-C26:1-[acp] + NADPH ⇌ a cis-delta7-3-hydroxyC26:1-[acp] + NADP(+) in the intracellular. MNXR64052_i (EC 1.1.1.100), no gene assigned.
- H(+) + NADPH + a 3-oxo-myristoyl-[acp] ⇌ NADP(+) + an (3R)-3-hydroxymyristoyl-[acp] in the intracellular. MNXR23878_i (EC 1.1.1.100), no gene assigned.
- UDP-N-acetyl-alpha-D-glucosamine(2-) + an (3R)-3-hydroxymyristoyl-[acp] ⇌ UDP-3-O-[(3R)-3-hydroxytetradecanoyl]-N-acetyl-alpha-D-glucosamine + holo-[acyl-carrier protein] in the intracellular. MNXR38095_i (EC 2.3.1.129), encoded by MetaCyc_GI4V_7_MONOMER.
- a cis,cis-delta13,31-C50:2-[acp] + a malonyl-[acp] ⇌ a cis,cis-delta15,33-3-oxo-C52:2-[acp] + CO(2) + holo-[acyl-carrier protein] in the intracellular. MNXR64016_i (EC 2.3.1.179), encoded by MetaCyc_GI4V_1157_MONOMER.
- a cis,cis-delta11,23-3-oxo-C42:2-[acp] + CO(2) + holo-[acyl-carrier protein] ⇌ a cis,cis-delta9,21-C40:2-[acp] + a malonyl-[acp] in the intracellular. MNXR64070_i (EC 2.3.1.179), encoded by MetaCyc_GI4V_1157_MONOMER.
- a cis,cis-delta3,21-C40:2-[acp] + a malonyl-[acp] ⇌ a cis,cis-delta5,23-3-oxo-C42:2-[acp] + CO(2) + holo-[acyl-carrier protein] in the intracellular. MNXR64081_i (EC 2.3.1.179), encoded by MetaCyc_GI4V_1157_MONOMER.
- sn-glycerol 3-phosphate(2-) + acyl-[acyl-carrier protein] ⇌ 1-acyl-sn-glycerol 3-phosphate + holo-[acyl-carrier protein] in the intracellular. acyl-ACP:sn-glycerol-3-phosphate 1-O-acyltransferase (EC 2.3.1.15), no gene assigned.
- a 1,2-diacylglycerol-3-phosphate + holo-[acyl-carrier protein] ⇌ 1-acyl-sn-glycerol 3-phosphate + acyl-[acyl-carrier protein] in the intracellular. acyl-ACP:1-acyl-sn-glycerol-3-phosphate 2-O-acyltransferase (EC 2.3.1.51), encoded by MetaCyc_GI4V_754_MONOMER.
- a 1,2-diacylglycerol-3-phosphate + holo-[acyl-carrier protein] ⇌ 1-acyl-sn-glycerol 3-phosphate + a 2,3,4-saturated fatty acyl-[acp] in the intracellular. MNXR63931_i (EC 2.3.1.51), no gene assigned.
- ATP + fatty acid anion + holo-[acyl-carrier protein] ⇌ diphosphate(3-) + AMP + a 2,3,4-saturated fatty acyl-[acp] in the intracellular. MNXR63930_i (EC 6.2.1.20), encoded by MetaCyc_GI4V_953_MONOMER.
- H(+) + NADH(2-) + a trans-2-enoyl-[acyl-carrier protein] ⇌ a 2,3,4-saturated fatty acyl-[acp] + NAD(+) in the intracellular. MNXR20330_i (EC 1.3.1.9), encoded by MetaCyc_GI4V_511_MONOMER.
- CO(2) + a 3-oxoacyl-[acp] + holo-[acyl-carrier protein] ⇌ a 2,3,4-saturated fatty acyl-[acp] + a malonyl-[acp] in the intracellular. MNXR36837_i (EC 2.3.1.41), no gene assigned.
- H(+) + a trans-2-enoyl-[acyl-carrier protein] + NADPH ⇌ NADP(+) + a 2,3,4-saturated fatty acyl-[acp] in the intracellular. MNXR20331_i (EC 1.3.1.10), no gene assigned.
- H(+) + a 3-oxo-cis-Δ5-dodecenoyl-[acp] + NADPH ⇌ a 3R-hydroxy cis Δ5-dodecenoyl-[acp] + NADP(+) in the intracellular. MNXR24130_i (EC 1.1.1.100), encoded by MetaCyc_GI4V_1155_MONOMER.
- a trans-Δ3-cis-Δ5-dodecenoyl-[acp] + H2O ⇌ a 3R-hydroxy cis Δ5-dodecenoyl-[acp] in the intracellular. MNXR24131_i (EC 4.2.1.59), no gene assigned.
- H(+) + NADPH + a 3-oxo-octanoyl-[acp] ⇌ a (R)-3-hydroxyoctanoyl-[acp] + NADP(+) in the intracellular. MNXR23868_i (EC 1.1.1.100), no gene assigned.
- H2O + a trans oct-2-enoyl-[acp] ⇌ a (R)-3-hydroxyoctanoyl-[acp] in the intracellular. MNXR20007_i (EC 4.2.1.59), no gene assigned.
- H(+) + a cis,cis-delta9,21-3-oxo-C40:2-[acp] + NADPH ⇌ a cis,cis-delta9,21-3-hydroxyC40:2-[acp] + NADP(+) in the intracellular. MNXR64037_i (EC 1.1.1.100), encoded by MetaCyc_GI4V_1155_MONOMER.
- H(+) + NADPH + a 3-oxo-decanoyl-[acp] ⇌ NADP(+) + an (R)-3-hydroxydecanoyl-[acp] in the intracellular. MNXR23871_i (EC 1.1.1.100), no gene assigned.
- H2O + a trans-Δ2-decenoyl-[acp] ⇌ an (R)-3-hydroxydecanoyl-[acp] in the intracellular. MNXR20342_i (EC 4.2.1.59), no gene assigned.
- H(+) + a cis,cis-delta17,35-3-oxo-C54:2-[acp] + NADPH ⇌ a cis,cis-delta17,35-3-hydroxyC54:2-[acp] + NADP(+) in the intracellular. MNXR64025_i (EC 1.1.1.100), encoded by MetaCyc_GI4V_1155_MONOMER.
- H(+) + a cis,cis-delta5,17-3-oxo-C36:2-[acp] + NADPH ⇌ a cis,cis-delta5,17-3-hydroxyC36:2[acp] + NADP(+) in the intracellular. MNXR64058_i (EC 1.1.1.100), encoded by MetaCyc_GI4V_1155_MONOMER.
- H(+) + NADPH + a 3-oxo-dodecanoyl-[acp] ⇌ a (R)-3-hydroxydodecanoyl-[acp] + NADP(+) in the intracellular. MNXR23874_i (EC 1.1.1.100), no gene assigned.
- H2O + a trans dodec-2-enoyl-[acp] ⇌ a (R)-3-hydroxydodecanoyl-[acp] in the intracellular. MNXR23875_i (EC 4.2.1.59), no gene assigned.
- H(+) + a cis,cis-delta11,23-3-oxo-C42:2-[acp] + NADPH ⇌ a cis,cis-delta11,23-3-hydroxyC42:2-[acp] + NADP(+) in the intracellular. MNXR64075_i (EC 1.1.1.100), encoded by MetaCyc_GI4V_1155_MONOMER.
- H(+) + a trans-Δ3-cis-Δ5-dodecenoyl-[acp] + NADPH ⇌ a cis-Δ5-dodecenoyl-[acp] + NADP(+) in the intracellular. MNXR24132_i (EC 1.3.1.10), no gene assigned.
- a 3-oxo-cis-Δ7-tetradecenoyl-[acp] + CO(2) + holo-[acyl-carrier protein] ⇌ a cis-Δ5-dodecenoyl-[acp] + a malonyl-[acp] in the intracellular. MNXR37315_i (EC 2.3.1.41), no gene assigned.
- a cis,cis-delta15,33-C52:2-[acp] + a malonyl-[acp] ⇌ a cis,cis-delta17,35-3-oxo-C54:2-[acp] + CO(2) + holo-[acyl-carrier protein] in the intracellular. MNXR64090_i (EC 2.3.1.179), encoded by MetaCyc_GI4V_1157_MONOMER.
- a cis,cis-delta3,15-C34:2-[acp] + a malonyl-[acp] ⇌ a cis,cis-delta5,17-3-oxo-C36:2-[acp] + CO(2) + holo-[acyl-carrier protein] in the intracellular. MNXR64030_i (EC 2.3.1.179), encoded by MetaCyc_GI4V_1157_MONOMER.
- a cis,cis-delta11,23-C42:2-[acp] + a malonyl-[acp] ⇌ a cis,cis-delta13,25-3-oxo-C44:2-[acp] + CO(2) + holo-[acyl-carrier protein] in the intracellular. MNXR64046_i (EC 2.3.1.179), encoded by MetaCyc_GI4V_1157_MONOMER.
- a cis,cis-delta13,25-C44:2-[acp] + a malonyl-[acp] ⇌ a cis,cis-delta15,27-3-oxo-C46:2-[acp] + CO(2) + holo-[acyl-carrier protein] in the intracellular. MNXR64060_i (EC 2.3.1.179), encoded by MetaCyc_GI4V_1157_MONOMER.
- a cis,cis-delta17,29-C48:2-[acp] + a malonyl-[acp] ⇌ a cis,cis-delta19,31-3-oxo-C50:2-[acp] + CO(2) + holo-[acyl-carrier protein] in the intracellular. MNXR64087_i (EC 2.3.1.179), encoded by MetaCyc_GI4V_1157_MONOMER.
- a cis,cis-delta17,35-C54:2-[acp] + a malonyl-[acp] ⇌ a cis,cis-delta19,37-3-oxo-C56:2-[acp] + CO(2) + holo-[acyl-carrier protein] in the intracellular. MNXR64055_i (EC 2.3.1.179), encoded by MetaCyc_GI4V_1157_MONOMER.
- a cis,cis-delta7,19-C38:2-[acp] + a malonyl-[acp] ⇌ a cis,cis-delta9,21-3-oxo-C40:2-[acp] + CO(2) + holo-[acyl-carrier protein] in the intracellular. MNXR64023_i (EC 2.3.1.179), encoded by MetaCyc_GI4V_1157_MONOMER.
- holo-[acyl-carrier protein] + a [glycine-cleavage complex H protein] N6-octanoyl-L-lysine ⇌ an octanoyl-[acp] + glycine cleavage system lipoyl carrier in the intracellular. MNXR62757_i (EC 2.3.1.181), encoded by MetaCyc_GI4V_1324_MONOMER.
- ATP + octanoate + holo-[acyl-carrier protein] ⇌ diphosphate(3-) + AMP + an octanoyl-[acp] in the intracellular. MNXR37668_i (EC 6.2.1.20), encoded by MetaCyc_GI4V_953_MONOMER.
- H(+) + NADH(2-) + a trans oct-2-enoyl-[acp] ⇌ an octanoyl-[acp] + NAD(+) in the intracellular. MNXR23950_i (EC 1.3.1.9), encoded by MetaCyc_GI4V_511_MONOMER.
- CO(2) + a 3-oxo-decanoyl-[acp] + holo-[acyl-carrier protein] ⇌ an octanoyl-[acp] + a malonyl-[acp] in the intracellular. MNXR37882_i (EC 2.3.1.41), no gene assigned.
- H(+) + holo-[acyl-carrier protein] + malonyl-CoA ⇌ CoA + a malonyl-[acp] in the intracellular. MNXR62017_i (EC 2.3.1.39), encoded by MetaCyc_GI4V_1101_MONOMER.
- CO(2) + a 3-oxo-myristoyl-[acp] + holo-[acyl-carrier protein] ⇌ a dodecanoyl-[acp] + a malonyl-[acp] in the intracellular. MNXR37884_i (EC 2.3.1.41), no gene assigned.
- CO(2) + a 3-oxo-dodecanoyl-[acp] + holo-[acyl-carrier protein] ⇌ a decanoyl-[acp] + a malonyl-[acp] in the intracellular. MNXR37883_i (EC 2.3.1.41), no gene assigned.
- H(+) + NADH(2-) + a trans-Δ2-decenoyl-[acp] ⇌ a decanoyl-[acp] + NAD(+) in the intracellular. MNXR23951_i (EC 1.3.1.9), encoded by MetaCyc_GI4V_511_MONOMER.
- H(+) + NADH(2-) + an [apo BCAA dehydrogenase E2 protein] N6-lipoyl-L-lysine ⇌ an [apo BCAA dehydrogenase E2 protein] N6-dihydrolipoyl-L-lysine + NAD(+) in the intracellular. MNXR22918_i (EC 1.8.1.4), encoded by MetaCyc_GI4V_739_MONOMER or MetaCyc_GI4V_1207_MONOMER.
- 2-methylbutanoyl-CoA + an [apo BCAA dehydrogenase E2 protein] N6-dihydrolipoyl-L-lysine ⇌ [lipoamide acyltransferase] N6-S-[2-methylbutanoyl]dihydrolipoyl-L-lysine + CoA in the intracellular. MNXR37192_i (EC 2.3.1.168), no gene assigned.
- (S)-3-methyl-2-oxovalerate + an [apo BCAA dehydrogenase E2 protein] N6-lipoyl-L-lysine ⇌ [lipoamide acyltransferase] N6-S-[2-methylbutanoyl]dihydrolipoyl-L-lysine + CO(2) in the intracellular. MNXR20554_i (EC 1.2.4.4), encoded by MetaCyc_GI4V_704_MONOMER.
- glycine + a [glycine-cleavage complex H protein] N6-lipoyl-L-lysine ⇌ a [glycine-cleavage complex H protein] N6-aminomethyldihydrolipoyl-L-lysine + CO(2) in the intracellular. MNXR20389_i (EC 1.4.4.2), no gene assigned.
- a [glycine-cleavage complex H protein] N6-aminomethyldihydrolipoyl-L-lysine + (6S)-5,6,7,8-tetrahydrofolate ⇌ a [glycine-cleavage complex H protein] N6-dihydrolipoyl-L-lysine + NH4(+) + (6R)-5,10-methylenetetrahydrofolate in the intracellular. MNXR20390_i (EC 2.1.2.10), no gene assigned.
- H(+) + NADH(2-) + a [glycine-cleavage complex H protein] N6-lipoyl-L-lysine ⇌ a [glycine-cleavage complex H protein] N6-dihydrolipoyl-L-lysine + NAD(+) in the intracellular. MNXR23378_i (EC 1.8.1.4), no gene assigned.
- H(+) + NADH(2-) + a [2-oxoglutarate dehydrogenase E2 protein] N6-lipoyl-L-lysine ⇌ a [2-oxoglutarate dehydrogenase E2 protein] N6-dihydrolipoyl-L-lysine + NAD(+) in the intracellular. MNXR22917_i (EC 1.8.1.4), encoded by MetaCyc_GI4V_739_MONOMER or MetaCyc_GI4V_1207_MONOMER.
- H(+) + NADH(2-) + a [lipoyl-carrier protein] N6-lipoyl-L-lysine ⇌ a [lipoyl-carrier protein] N6-dihydrolipoyl-L-lysine + NAD(+) in the intracellular. MNXR61473_i (EC 1.8.1.4), encoded by MetaCyc_GI4V_739_MONOMER or MetaCyc_GI4V_1207_MONOMER.
- H(+) + NADH(2-) + a crotonyl-[acp] ⇌ a butyryl-[acp] + NAD(+) in the intracellular. MNXR23948_i (EC 1.3.1.9), encoded by MetaCyc_GI4V_511_MONOMER.
- CO(2) + a 3-oxo-hexanoyl-[acp] + holo-[acyl-carrier protein] ⇌ a butyryl-[acp] + a malonyl-[acp] in the intracellular. MNXR37880_i (EC 2.3.1.41), no gene assigned.